Pathway: Biosynthesis of cofactors - Advenella alkanexedens (part 1 of 2)
KEGG pathway aaln01240
Organism: Advenella alkanexedens (Prokaryotes > Bacteria > Betaproteobacteria > Advenella)
The steps and any description are KEGG's general ones. This genome's genes are matched to them by orthology.
Class: Pathway map

Heme biosynthesis, plants and bacteria, glutamate => heme (module M00121, complete in this genome):
1) L-Glutamate => L-Glutamyl-tRNA(Glu). tRNA(Glu) + L-Glutamate + ATP <=> L-Glutamyl-tRNA(Glu) + Diphosphate + AMP (R05578, EC 6.1.1.17). Catalysed by glutamyl-tRNA synthetase: gltX (Q3V95_03650).
2) L-Glutamyl-tRNA(Glu) => (S)-4-Amino-5-oxopentanoate. L-Glutamyl-tRNA(Glu) + NADPH + H+ <=> (S)-4-Amino-5-oxopentanoate + tRNA(Glu) + NADP+ (R04109, EC 1.2.1.70). Catalysed by glutamyl-tRNA reductase: hemA (Q3V95_13390).
3) (S)-4-Amino-5-oxopentanoate => 5-Aminolevulinate. 5-Aminolevulinate <=> (S)-4-Amino-5-oxopentanoate (R02272, EC 5.4.3.8). Catalysed by glutamate-1-semialdehyde 2,1-aminomutase: hemL (Q3V95_03510).
4) 5-Aminolevulinate => Porphobilinogen. 2 5-Aminolevulinate <=> Porphobilinogen + 2 H2O (R00036, EC 4.2.1.24). Catalysed by porphobilinogen synthase: hemB (Q3V95_02230).
5) Porphobilinogen => Hydroxymethylbilane. 4 Porphobilinogen + H2O <=> Hydroxymethylbilane + 4 Ammonia (R00084, EC 2.5.1.61). Catalysed by hydroxymethylbilane synthase: hemC (Q3V95_09415).
6) Hydroxymethylbilane => Uroporphyrinogen III. Hydroxymethylbilane <=> Uroporphyrinogen III + H2O (R03165, EC 4.2.1.75). Catalysed by uroporphyrinogen-III synthase: Q3V95_09410.
7) Uroporphyrinogen III => Coproporphyrinogen III. Uroporphyrinogen III <=> Coproporphyrinogen III + 4 CO2 (R03197, EC 4.1.1.37). Catalysed by uroporphyrinogen decarboxylase: hemE (Q3V95_03030).
8) Coproporphyrinogen III => Protoporphyrinogen IX. Coproporphyrinogen III + Oxygen <=> Protoporphyrinogen IX + 2 CO2 + 2 H2O (R03220, EC 1.3.3.3). Catalysed by coproporphyrinogen III oxidase: hemF (Q3V95_11120). Alternatively: Coproporphyrinogen III + 2 S-Adenosyl-L-methionine <=> Protoporphyrinogen IX + 2 CO2 + 2 L-Methionine + 2 5'-Deoxyadenosine (R06895, EC 1.3.98.3). Catalysed by oxygen-independent coproporphyrinogen III oxidase: hemN (Q3V95_00870).
9) Protoporphyrinogen IX => Protoporphyrin. Protoporphyrinogen IX + 3 Acceptor <=> Protoporphyrin + 3 Reduced acceptor (R12605, EC 1.3.99.-). Catalysed by protoporphyrinogen IX oxidase: Q3V95_06440.
10) Protoporphyrin => Heme. Protoporphyrin + Fe2+ <=> Heme + 2 H+ (R00310, EC 4.98.1.1). Catalysed by protoporphyrin/coproporphyrin ferrochelatase: hemH (Q3V95_05185).

Ubiquinone biosynthesis, prokaryotes, chorismate (+ polyprenyl-PP) => ubiquinol (module M00117, complete in this genome):
1) Chorismate <=> 4-Hydroxybenzoate. 4-Hydroxybenzoate + Pyruvate <=> Chorismate (R01302, EC 4.1.3.40). Catalysed by chorismate lyase: Q3V95_08350.
2) 4-Hydroxybenzoate + all-trans-Polyprenyl diphosphate => 4-Hydroxy-3-polyprenylbenzoate. all-trans-Polyprenyl diphosphate + 4-Hydroxybenzoate <=> 4-Hydroxy-3-polyprenylbenzoate + Diphosphate (R05000, EC 2.5.1.39). Catalysed by 4-hydroxybenzoate polyprenyltransferase: ubiA (Q3V95_02455).
3) 4-Hydroxy-3-polyprenylbenzoate => 2-Polyprenylphenol. 2-Polyprenylphenol + CO2 <=> 4-Hydroxy-3-polyprenylbenzoate (R04985, EC 4.1.1.98). Catalysed by 4-hydroxy-3-polyprenylbenzoate decarboxylase: ubiD (Q3V95_12885); flavin prenyltransferase: Q3V95_13370.
4) 2-Polyprenylphenol => 2-Polyprenyl-6-hydroxyphenol. 2-Polyprenylphenol + NADPH + H+ + Oxygen <=> 2-Polyprenyl-6-hydroxyphenol + NADP+ + H2O (R08768, EC 1.14.13.240). Catalysed by 2-polyprenylphenol 6-hydroxylase: Q3V95_13790.
5) 2-Polyprenyl-6-hydroxyphenol => 2-Polyprenyl-6-methoxyphenol. 2-Polyprenyl-6-hydroxyphenol + S-Adenosyl-L-methionine <=> 2-Polyprenyl-6-methoxyphenol + S-Adenosyl-L-homocysteine (R08769, EC 2.1.1.222). Catalysed by 2-polyprenyl-6-hydroxyphenyl methylase / 3-demethylubiquinone-9 3-methyltransferase: ubiG (Q3V95_10500).
6) 2-Polyprenyl-6-methoxyphenol => 2-Methoxy-6-all-trans-polyprenyl-1,4-benzoquinol. 2-Polyprenyl-6-methoxyphenol + Oxygen <=> 2-Methoxy-6-all-trans-polyprenyl-1,4-benzoquinol + H2O (R12658, EC 1.14.13.-). Catalysed by 2-octaprenyl-6-methoxyphenol hydroxylase: Q3V95_05020.
7) 2-Methoxy-6-all-trans-polyprenyl-1,4-benzoquinol => 5-Methoxy-2-methyl-3-(all-trans-polyprenyl)benzene-1,4-diol. S-Adenosyl-L-methionine + 2-Methoxy-6-all-trans-polyprenyl-1,4-benzoquinol <=> S-Adenosyl-L-homocysteine + 5-Methoxy-2-methyl-3-(all-trans-polyprenyl)benzene-1,4-diol (R09737, EC 2.1.1.201). Catalysed by demethylmenaquinone methyltransferase / 2-methoxy-6-polyprenyl-1,4-benzoquinol methylase: ubiE (Q3V95_13645).
8) 5-Methoxy-2-methyl-3-(all-trans-polyprenyl)benzene-1,4-diol => 3-Demethylubiquinol. 5-Methoxy-2-methyl-3-(all-trans-polyprenyl)benzene-1,4-diol + Reduced acceptor + Oxygen <=> 3-Demethylubiquinol + Acceptor + H2O (R12067, EC 1.14.99.60). Catalysed by 3-demethoxyubiquinol 3-hydroxylase: coq7 (Q3V95_04225).
9) 3-Demethylubiquinol => Ubiquinol. S-Adenosyl-L-methionine + 3-Demethylubiquinol <=> S-Adenosyl-L-homocysteine + Ubiquinol (R12657, EC 2.1.1.64). Catalysed by 2-polyprenyl-6-hydroxyphenyl methylase / 3-demethylubiquinone-9 3-methyltransferase: ubiG.

Siroheme biosynthesis, glutamyl-tRNA => siroheme (module M00846, complete in this genome):
1) L-Glutamyl-tRNA(Glu) => (S)-4-Amino-5-oxopentanoate. Reaction R04109 (hemA), as in step 2 of module M00121.
2) (S)-4-Amino-5-oxopentanoate => 5-Aminolevulinate. Reaction R02272 (hemL), as in step 3 of module M00121.
3) 5-Aminolevulinate => Porphobilinogen. Reaction R00036 (hemB), as in step 4 of module M00121.
4) Porphobilinogen => Hydroxymethylbilane. Reaction R00084 (hemC), as in step 5 of module M00121.
5) Hydroxymethylbilane => Uroporphyrinogen III. Reaction R03165 (Q3V95_09410), as in step 6 of module M00121.
6) Uroporphyrinogen III => Precorrin 2. 2 S-Adenosyl-L-methionine + Uroporphyrinogen III <=> 2 S-Adenosyl-L-homocysteine + Precorrin 2 (R03194, EC 2.1.1.107). Catalysed by uroporphyrin-III C-methyltransferase / precorrin-2 dehydrogenase / sirohydrochlorin ferrochelatase: cysG (Q3V95_03460); uroporphyrin-III C-methyltransferase: Q3V95_09405.
7) Precorrin 2 => Sirohydrochlorin. Precorrin 2 + NAD+ <=> Sirohydrochlorin + NADH + H+ (R03947, EC 1.3.1.76). Catalysed by uroporphyrin-III C-methyltransferase / precorrin-2 dehydrogenase / sirohydrochlorin ferrochelatase: cysG.
8) Sirohydrochlorin => Siroheme. Siroheme + 2 H+ <=> Fe2+ + Sirohydrochlorin (R02864, EC 4.99.1.4). Catalysed by uroporphyrin-III C-methyltransferase / precorrin-2 dehydrogenase / sirohydrochlorin ferrochelatase: cysG.

Ubiquinone biosynthesis, O2-independent, prokaryotes, chorismate (+ polyprenyl-PP) => ubiquinol (module M00989, complete in this genome):
1) Chorismate <=> 4-Hydroxybenzoate. Reaction R01302 (Q3V95_08350), as in step 1 of module M00117.
2) 4-Hydroxybenzoate + all-trans-Polyprenyl diphosphate => 4-Hydroxy-3-polyprenylbenzoate. Reaction R05000 (ubiA), as in step 2 of module M00117.
3) 4-Hydroxy-3-polyprenylbenzoate => 2-Polyprenylphenol. Reaction R04985 (ubiD, Q3V95_13370), as in step 3 of module M00117.
4) 2-Polyprenylphenol => 2-Polyprenyl-6-hydroxyphenol. 2-Polyprenylphenol + Prephenate + Acceptor <=> 2-Polyprenyl-6-hydroxyphenol + Phenylpyruvate + CO2 + Reduced acceptor (R13439, EC 1.97.1.15). Catalysed by 2-(all-trans-polyprenyl)phenol 6-hydroxylase (prephenate) UbiU: Q3V95_00535; 2-(all-trans-polyprenyl)phenol 6-hydroxylase (prephenate) UbiV: Q3V95_00530.
5) 2-Polyprenyl-6-hydroxyphenol => 2-Polyprenyl-6-methoxyphenol. Reaction R08769 (ubiG), as in step 5 of module M00117.
6) 2-Polyprenyl-6-methoxyphenol => 2-Methoxy-6-all-trans-polyprenyl-1,4-benzoquinol. 2-Polyprenyl-6-methoxyphenol + Prephenate + Acceptor <=> 2-Methoxy-6-all-trans-polyprenyl-1,4-benzoquinol + Phenylpyruvate + CO2 + Reduced acceptor (R13440, EC 1.97.1.15). Catalysed by 2-(all-trans-polyprenyl)phenol 6-hydroxylase (prephenate) UbiU: Q3V95_00535; 2-(all-trans-polyprenyl)phenol 6-hydroxylase (prephenate) UbiV: Q3V95_00530.
7) 2-Methoxy-6-all-trans-polyprenyl-1,4-benzoquinol => 5-Methoxy-2-methyl-3-(all-trans-polyprenyl)benzene-1,4-diol. Reaction R09737 (ubiE), as in step 7 of module M00117.
8) 5-Methoxy-2-methyl-3-(all-trans-polyprenyl)benzene-1,4-diol => 3-Demethylubiquinol. 5-Methoxy-2-methyl-3-(all-trans-polyprenyl)benzene-1,4-diol + Prephenate + Acceptor <=> 3-Demethylubiquinol + Phenylpyruvate + CO2 + Reduced acceptor (R13441, EC 1.97.1.15). Catalysed by 2-(all-trans-polyprenyl)phenol 6-hydroxylase (prephenate) UbiU: Q3V95_00535; 2-(all-trans-polyprenyl)phenol 6-hydroxylase (prephenate) UbiV: Q3V95_00530.
9) 3-Demethylubiquinol => Ubiquinol. Reaction R12657 (ubiG), as in step 9 of module M00117.

Pyrimidine ribonucleotide biosynthesis, UMP => UDP/UTP,CDP/CTP (module M00052, complete in this genome):
1) UMP <=> UDP. ATP + UMP <=> ADP + UDP (R00158, EC 2.7.4.22). Catalysed by uridylate kinase: pyrH (Q3V95_08705).
2) UDP <=> UTP. ATP + UDP <=> ADP + UTP (R00156, EC 2.7.4.6). Catalysed by nucleoside-diphosphate kinase: ndk (Q3V95_09385).
3) UTP => CTP. ATP + UTP + Ammonia <=> ADP + Orthophosphate + CTP (R00571, EC 6.3.4.2). Catalysed by CTP synthase: Q3V95_06370. Alternatively: ATP + UTP + L-Glutamine + H2O <=> ADP + Orthophosphate + CTP + L-Glutamate (R00573, EC 6.3.4.2). Catalysed by CTP synthase: Q3V95_06370.
4) CTP <=> CDP. ATP + CDP <=> ADP + CTP (R00570, EC 2.7.4.6). Catalysed by nucleoside-diphosphate kinase: ndk.

NAD biosynthesis, aspartate => quinolinate => NAD (module M00115, complete in this genome):
1) L-Aspartate => Iminoaspartate. L-Aspartate + Oxygen <=> Iminoaspartate + Hydrogen peroxide (R00481, EC 1.4.3.16). Catalysed by L-aspartate oxidase: nadB (Q3V95_03705).
2) Iminoaspartate => Quinolinate. Quinolinate + 2 H2O + Orthophosphate <=> Iminoaspartate + Glycerone phosphate (R04292, EC 2.5.1.72). Catalysed by quinolinate synthase: nadA (Q3V95_03710).
3) Quinolinate => Nicotinate D-ribonucleotide. Nicotinate D-ribonucleotide + Diphosphate + CO2 <=> Quinolinate + 5-Phospho-alpha-D-ribose 1-diphosphate (R03348, EC 2.4.2.19). Catalysed by nicotinate-nucleotide pyrophosphorylase (carboxylating): nadC (Q3V95_08100).
4) Nicotinate D-ribonucleotide => Deamino-NAD+. ATP + Nicotinate D-ribonucleotide <=> Diphosphate + Deamino-NAD+ (R03005, EC 2.7.7.18). Catalysed by nicotinate-nucleotide adenylyltransferase: nadD (Q3V95_11125).
5) Deamino-NAD+ => NAD+. ATP + Deamino-NAD+ + L-Glutamine + H2O <=> AMP + Diphosphate + NAD+ + L-Glutamate (R00257, EC 6.3.5.1). Catalysed by NAD+ synthase (glutamine-hydrolysing): Q3V95_08340.

Pantothenate biosynthesis, valine/L-aspartate => pantothenate (module M00119, complete in this genome):
1) L-Valine <=> 3-Methyl-2-oxobutanoic acid. L-Valine + 2-Oxoglutarate <=> 3-Methyl-2-oxobutanoic acid + L-Glutamate (R01214, EC 2.6.1.42). Catalysed by branched-chain amino acid aminotransferase: Q3V95_04485.
2) 3-Methyl-2-oxobutanoic acid => 2-Dehydropantoate. 5,10-Methylenetetrahydrofolate + 3-Methyl-2-oxobutanoic acid + H2O <=> Tetrahydrofolate + 2-Dehydropantoate (R01226, EC 2.1.2.11). Catalysed by 3-methyl-2-oxobutanoate hydroxymethyltransferase: panB (Q3V95_00890).
3) 2-Dehydropantoate => (R)-Pantoate. (R)-Pantoate + NADP+ <=> 2-Dehydropantoate + NADPH + H+ (R02472, EC 1.1.1.169). Catalysed by 2-dehydropantoate 2-reductase: Q3V95_07565.
4) New starting compound: L-Aspartate => beta-Alanine. L-Aspartate <=> beta-Alanine + CO2 (R00489, EC 4.1.1.11). Catalysed by aspartate 1-decarboxylase: panD (Q3V95_13145).
5) (R)-Pantoate + beta-Alanine => Pantothenate. ATP + (R)-Pantoate + beta-Alanine <=> AMP + Diphosphate + Pantothenate (R02473, EC 6.3.2.1). Catalysed by pantoate--beta-alanine ligase: panC (Q3V95_03350).

Coenzyme A biosynthesis, pantothenate => CoA (module M00120, complete in this genome):
1) Pantothenate => D-4'-Phosphopantothenate. ATP + Pantothenate <=> ADP + D-4'-Phosphopantothenate (R03018, EC 2.7.1.33). Catalysed by type III pantothenate kinase: Q3V95_02565.
2) D-4'-Phosphopantothenate => (R)-4'-Phosphopantothenoyl-L-cysteine. CTP + D-4'-Phosphopantothenate + L-Cysteine <=> CMP + Diphosphate + (R)-4'-Phosphopantothenoyl-L-cysteine (R04231, EC 6.3.2.5). Catalysed by phosphopantothenoylcysteine decarboxylase / phosphopantothenate---cysteine ligase: coaBC (Q3V95_07135).
3) (R)-4'-Phosphopantothenoyl-L-cysteine => Pantetheine 4'-phosphate. (R)-4'-Phosphopantothenoyl-L-cysteine <=> Pantetheine 4'-phosphate + CO2 (R03269, EC 4.1.1.36). Catalysed by phosphopantothenoylcysteine decarboxylase / phosphopantothenate---cysteine ligase: coaBC.
4) Pantetheine 4'-phosphate => Dephospho-CoA. ATP + Pantetheine 4'-phosphate <=> Diphosphate + Dephospho-CoA (R03035, EC 2.7.7.3). Catalysed by pantetheine-phosphate adenylyltransferase: coaD (Q3V95_04355).
5) Dephospho-CoA => CoA. ATP + Dephospho-CoA <=> ADP + CoA (R00130, EC 2.7.1.24). Catalysed by dephospho-CoA kinase: coaE (Q3V95_03360).

Molybdenum cofactor biosynthesis, GTP => molybdenum cofactor (module M00880, complete in this genome):
1) GTP => (8S)-3',8-Cyclo-7,8-dihydroguanosine 5'-triphosphate. GTP + S-Adenosyl-L-methionine + Reduced acceptor <=> (8S)-3',8-Cyclo-7,8-dihydroguanosine 5'-triphosphate + 5'-Deoxyadenosine + L-Methionine + Acceptor (R09394, EC 4.1.99.22). Catalysed by GTP 3',8-cyclase: moaA (Q3V95_06895).
2) (8S)-3',8-Cyclo-7,8-dihydroguanosine 5'-triphosphate => Precursor Z. (8S)-3',8-Cyclo-7,8-dihydroguanosine 5'-triphosphate + H2O <=> Precursor Z + Diphosphate (R11372, EC 4.6.1.17). Catalysed by cyclic pyranopterin monophosphate synthase: moaC (Q3V95_06905).
3) Precursor Z => Molybdopterin. Precursor Z + 2 Thiocarboxy-[sulfur-carrier protein] <=> Molybdopterin + 2 Sulfur-carrier protein (R09395, EC 2.8.1.12). Catalysed by molybdopterin synthase catalytic subunit: Q3V95_06960.
4) Molybdopterin => Adenylated molybdopterin. ATP + Molybdopterin <=> Diphosphate + Adenylated molybdopterin (R09726, EC 2.7.7.75). Catalysed by molybdopterin adenylyltransferase: mog (Q3V95_06900).
5) Adenylated molybdopterin => Molybdoenzyme molybdenum cofactor. Adenylated molybdopterin + Molybdate <=> Molybdoenzyme molybdenum cofactor + AMP + H2O (R09735, EC 2.10.1.1). Catalysed by molybdopterin molybdotransferase: Q3V95_06950.

Adenine ribonucleotide biosynthesis, IMP => ADP,ATP (module M00049, complete in this genome):
1) IMP => N6-(1,2-Dicarboxyethyl)-AMP. GTP + IMP + L-Aspartate <=> GDP + Orthophosphate + N6-(1,2-Dicarboxyethyl)-AMP (R01135, EC 6.3.4.4). Catalysed by adenylosuccinate synthase: Q3V95_09315.
2) N6-(1,2-Dicarboxyethyl)-AMP => AMP. N6-(1,2-Dicarboxyethyl)-AMP <=> Fumarate + AMP (R01083, EC 4.3.2.2). Catalysed by adenylosuccinate lyase: purB (Q3V95_11040).
3) AMP => ADP. ATP + AMP <=> 2 ADP (R00127, EC 2.7.4.3). Catalysed by adenylate kinase: adk (Q3V95_07040).
4) ADP => ATP. ATP + NDP <=> ADP + Nucleoside triphosphate (R00331, EC 2.7.4.6). Catalysed by nucleoside-diphosphate kinase: ndk.

Lipoic acid biosynthesis, plants and bacteria, octanoyl-ACP => dihydrolipoyl-E2/H (module M00881, complete in this genome):
1) Octanoyl-[acp] => [Lipoyl-carrier protein E2]-N6-octanoyl-L-lysine. Octanoyl-[acp] + Lipoyl-carrier protein E2 <=> [Lipoyl-carrier protein E2]-N6-octanoyl-L-lysine + Acyl-carrier protein (R12427, EC 2.3.1.181). Catalysed by lipoyl(octanoyl) transferase: lipB (Q3V95_02595).
2) [Lipoyl-carrier protein E2]-N6-octanoyl-L-lysine => Enzyme N6-(dihydrolipoyl)lysine. [Lipoyl-carrier protein E2]-N6-octanoyl-L-lysine + [Fe-S] cluster scaffold protein carrying a [4Fe-4S]2+ cluster + 2 S-Adenosyl-L-methionine + 2 Reduced [2Fe-2S] ferredoxin + 8 H+ <=> Enzyme N6-(dihydrolipoyl)lysine + [Fe-S] cluster scaffold protein + 2 Hydrogen sulfide + 4 Fe2+ + 2 L-Methionine + 2 5'-Deoxyadenosine + 2 Oxidized [2Fe-2S] ferredoxin (R12423, EC 2.8.1.8). Catalysed by lipoyl synthase: lipA (Q3V95_02610).
3) From the substrate of step 1: Octanoyl-[acp] => [Glycine cleavage system H]-N6-octanoyl-L-lysine. Octanoyl-[acp] + Glycine cleavage system H <=> [Glycine cleavage system H]-N6-octanoyl-L-lysine + Acyl-carrier protein (R12428, EC 2.3.1.181). Catalysed by lipoyl(octanoyl) transferase: lipB.
4) [Glycine cleavage system H]-N6-octanoyl-L-lysine => Dihydrolipoylprotein. [Glycine cleavage system H]-N6-octanoyl-L-lysine + [Fe-S] cluster scaffold protein carrying a [4Fe-4S]2+ cluster + 2 S-Adenosyl-L-methionine + 2 Reduced [2Fe-2S] ferredoxin + 8 H+ <=> Dihydrolipoylprotein + [Fe-S] cluster scaffold protein + 2 Hydrogen sulfide + 4 Fe2+ + 2 L-Methionine + 2 5'-Deoxyadenosine + 2 Oxidized [2Fe-2S] ferredoxin (R12424, EC 2.8.1.8). Catalysed by lipoyl synthase: lipA.

Glutathione biosynthesis, glutamate => glutathione (module M00118, complete in this genome):
1) L-Glutamate => gamma-L-Glutamyl-L-cysteine. ATP + L-Glutamate + L-Cysteine <=> ADP + Orthophosphate + gamma-L-Glutamyl-L-cysteine (R00894, EC 6.3.2.2). Catalysed by glutamate---cysteine ligase: gshA (Q3V95_03205).
2) gamma-L-Glutamyl-L-cysteine => Glutathione. ATP + gamma-L-Glutamyl-L-cysteine + Glycine <=> ADP + Orthophosphate + Glutathione (R00497, EC 6.3.2.3). Catalysed by glutathione synthase: gshB (Q3V95_10265).

Pimeloyl-ACP biosynthesis, BioC-BioH pathway, malonyl-ACP => pimeloyl-ACP (module M00572, partly present):
1) Malonyl-[acyl-carrier protein] => Malonyl-[acp] methyl ester. S-Adenosyl-L-methionine + Malonyl-[acyl-carrier protein] <=> S-Adenosyl-L-homocysteine + Malonyl-[acp] methyl ester (R09543, EC 2.1.1.197). Catalysed by malonyl-CoA O-methyltransferase: Q3V95_02890.
2) Malonyl-[acp] methyl ester => 3-Ketoglutaryl-[acp] methyl ester. Malonyl-[acp] methyl ester + Malonyl-[acyl-carrier protein] <=> 3-Ketoglutaryl-[acp] methyl ester + CO2 + Acyl-carrier protein (R10115, EC 2.3.1.179). Catalysed by 3-oxoacyl-[acyl-carrier-protein] synthase II: fabF (Q3V95_11355).
3) 3-Ketoglutaryl-[acp] methyl ester => 3-Hydroxyglutaryl-[acp] methyl ester. 3-Ketoglutaryl-[acp] methyl ester + NADPH + H+ <=> 3-Hydroxyglutaryl-[acp] methyl ester + NADP+ (R10116, EC 1.1.1.100). Catalysed by 3-oxoacyl-[acyl-carrier protein] reductase: Q3V95_03175, fabG (Q3V95_11365).
4) 3-Hydroxyglutaryl-[acp] methyl ester => Enoylglutaryl-[acp] methyl ester. 3-Hydroxyglutaryl-[acp] methyl ester <=> Enoylglutaryl-[acp] methyl ester + H2O (R10117, EC 4.2.1.59). Catalysed by 3-hydroxyacyl-[acyl-carrier-protein] dehydratase: fabZ (Q3V95_08660).
5) Enoylglutaryl-[acp] methyl ester => Glutaryl-[acp] methyl ester. Enoylglutaryl-[acp] methyl ester + NADPH + H+ <=> Glutaryl-[acp] methyl ester + NADP+ (R10118, EC 1.3.1.10). Catalysed by enoyl-[acyl-carrier protein] reductase I: fabI (Q3V95_13045).
6) Glutaryl-[acp] methyl ester => 3-Ketopimeloyl-[acp] methyl ester. Glutaryl-[acp] methyl ester + Malonyl-[acyl-carrier protein] <=> 3-Ketopimeloyl-[acp] methyl ester + CO2 + Acyl-carrier protein (R10119, EC 2.3.1.179). Catalysed by 3-oxoacyl-[acyl-carrier-protein] synthase II: fabF.
7) 3-Ketopimeloyl-[acp] methyl ester => 3-Hydroxypimeloyl-[acp] methyl ester. 3-Ketopimeloyl-[acp] methyl ester + NADPH + H+ <=> 3-Hydroxypimeloyl-[acp] methyl ester + NADP+ (R10120, EC 1.1.1.100). Catalysed by 3-oxoacyl-[acyl-carrier protein] reductase: Q3V95_03175, fabG.
8) 3-Hydroxypimeloyl-[acp] methyl ester => Enoylpimeloyl-[acp] methyl ester. 3-Hydroxypimeloyl-[acp] methyl ester <=> Enoylpimeloyl-[acp] methyl ester + H2O (R10121, EC 4.2.1.59). Catalysed by 3-hydroxyacyl-[acyl-carrier-protein] dehydratase: fabZ.
9) Enoylpimeloyl-[acp] methyl ester => Pimeloyl-[acyl-carrier protein] methyl ester. Enoylpimeloyl-[acp] methyl ester + NADPH + H+ <=> Pimeloyl-[acyl-carrier protein] methyl ester + NADP+ (R10122, EC 1.3.1.10). Catalysed by enoyl-[acyl-carrier protein] reductase I: fabI.
10) Pimeloyl-[acyl-carrier protein] methyl ester => Pimeloyl-[acyl-carrier protein]. Reaction R09725. No gene is listed for this step.
